Arginine and proline metabolism in Gardnerella vaginalis
Subsystem of 2702.522 (emmamglass/bacterialvaginosis_interactions), a genome-scale metabolic model of Gardnerella vaginalis. It holds 14 reactions and 12 genes.
The model file names no subsystems; reactions are grouped by the subsystem or pathway that their identifiers have in BiGG, VMH, KEGG or MetaCyc, so a group may be only a fragment of its pathway.
Identifiers like gvh:HMPREF9231_1230 are KEGG genes, often of other species, which seem to stand in for this genome's matching genes.

1. L-erythro-4-Hydroxyglutamate:2-oxoglutarate aminotransferase (rxn32253_c), EC 2.6.1.1, 2.6.1.23
   (2S,4R)-2-amino-4-hydroxypentanedioate + 2-Oxoglutarate <-> (2R)-2-hydroxy-4-oxopentanedioate + L-Glutamate  (cytosol)
   Genes: gvh:HMPREF9231_1230

2. Amino-Acid N-Acetyltransferase (rxn33610_c), EC 2.3.1.1
   Acetyl-CoA + L-Glutamate -> N-Acetyl-L-glutamate + CoA + H+  (cytosol)
   Genes: cig:E7741_00380

3. ATP-L-glutamate 5-phosphotransferase (rxn38123_c), EC 2.7.2.11
   ATP + L-Glutamate <-> L-Glutamyl 5-phosphate + ADP  (cytosol)
   Genes: gvh:HMPREF9231_1231

4. Glutamate-5-Semialdehyde Dehydrogenase, Glyoxysome (rxn34567_c), EC 1.2.1.41
   NADPH + H+ + L-Glutamyl 5-phosphate -> L-Glutamate5-semialdehyde + NADP + Phosphate  (cytosol)
   Genes: gvh:HMPREF9231_0705

5. L-Ornithine Ammonia-Lyase (Cyclizing; L-Proline-Forming) (rxn00471_c), EC 4.3.1.12
   Ornithine -> L-Proline + NH3  (cytosol)
   Genes: car:cauri_1343

6. Proline Racemase (rxn00933_c), EC 5.1.1.4
   L-Proline -> D-Proline  (cytosol)
   Genes: hdi:HDIA_0807

7. 1-pyrroline-5-carboxylate reductase (rxn38909_c), EC 1.5.1.2
   NADP + L-Proline <-> 1-Pyrroline-5-carboxylate + NADPH + 2 H+  (cytosol)
   Genes: gvh:HMPREF9231_0861

8. 1-pyrroline-5-carboxylate reductase (rxn38910_c), EC 1.5.1.2
   NAD + L-Proline <-> NADH + 2 H+ + 1-Pyrroline-5-carboxylate  (cytosol)
   Genes: gvh:HMPREF9231_0861

9. 4-Guanidinobutanamide amidohydrolase (rxn38142_c), EC 3.5.1.4
   4-Guanidinobutanamide + H2O -> 4-Guanidinobutanoate + NH3  (cytosol)
   Genes: vei:Veis_0353 or lagg:B0E33_10030

10. rxn05124 (rxn05124_c), EC 1.4.3.-, 1.4.3.M3
   gamma-L-Glutamylputrescine + H2O + O2 -> gamma-glutamyl-gamma-butyraldehyde + H2O2 + NH3  (cytosol)
   Genes: bac:BamMC406_5161

11. HPROa (rxn30397_c), EC 1.5.1.2
   trans-4-Hydroxy-L-proline + NAD <-> 3-Hydroxy-L-1-pyrroline-5-carboxylate + NADH + 2 H+  (cytosol)
   Genes: gvh:HMPREF9231_0861

12. L-hydroxyproline dehydrogenase (NADP) (rxn30398_c), EC 1.5.1.2
   NADP + trans-4-Hydroxy-L-proline <-> NADPH + 2 H+ + 3-Hydroxy-L-1-pyrroline-5-carboxylate  (cytosol)
   Genes: gvh:HMPREF9231_0861

13. Ornithine Decarboxylase (rxn31977_c), EC 4.1.1.17
   Ornithine + H+ -> Putrescine + CO2  (cytosol)
   Genes: nsh:GXM_10276

14. Acetyl-Coa:Putrescine N-Acetyltransferase (rxn00855_c), EC 2.3.1.57
   Acetyl-CoA + Putrescine -> N-Acetylputrescine + CoA + H+  (cytosol)
   Genes: frf:LO80_03075